One subsystem of AGORA2 Streptococcus pneumoniae GA60080, a genome-scale metabolic model of Streptococcus pneumoniae GA60080, version 2.01: 19 reactions and 7 genes.

- Maltose + maltotriose => D-glucose + Maltotetraose in the cytosol. Amylomaltase (maltotriose) (EC 2.4.1.25), encoded by CN46_RS13525.
- H2O + alpha-Methyl-D-glucoside <=> D-glucose + methanol in the cytosol. beta-glucosidase (methyl-alpha-D-glucoside) (EC 3.2.1.21), encoded by CN46_RS04495 or CN46_RS13015.
- H2O + beta-Methylglucoside <=> D-glucose + methanol in the cytosol. beta-glucosidase (EC 3.2.1.21), encoded by CN46_RS04495 or CN46_RS13015.
- Maltose + Maltotetraose => D-glucose + maltopentaose in the cytosol. Amylomaltase (maltotetraose) (EC 2.4.1.25), encoded by CN46_RS13525.
- Maltose + maltopentaose => D-glucose + Maltohexaose in the cytosol. Amylomaltase (maltopentaose) (EC 2.4.1.25), encoded by CN46_RS13525.
- Maltose + Maltohexaose => D-glucose + maltoheptaose in the cytosol. Amylomaltase (maltohexaose) (EC 2.4.1.25), encoded by CN46_RS13525.
- maltoheptaose + phosphate <=> D-Glucose 1-phosphate + Maltohexaose in the cytosol. Maltodextrin phosphorylase (maltoheptaose) (EC 2.4.1.1), encoded by CN46_RS13520.
- maltopentaose + phosphate <=> D-Glucose 1-phosphate + Maltotetraose in the cytosol. Maltodextrin phosphorylase (maltopentaose) (EC 2.4.1.1), encoded by CN46_RS13520.
- Maltohexaose + phosphate <=> D-Glucose 1-phosphate + maltopentaose in the cytosol. Maltodextrin phosphorylase (maltohexaose) (EC 2.4.1.1), encoded by CN46_RS13520.
- glycogen, structure 2 (glycogenin-1,6-{7[1,4-Glc], 4[1,4-Glc]}) + 8 H2O => 8 D-glucose + glycogen, structure 4 (glycogenin-1,6-{2[1,4-Glc], [1,4-Glc]}) in the extracellular space. Alpha-Amylase, Extracellular (Glygn2 -> Glygn4), no gene assigned.
- glycogen, structure 4 (glycogenin-1,6-{2[1,4-Glc], [1,4-Glc]}) + H2O => D-glucose + glycogen, structure 5 (glycogenin-2[1,4-Glc]) in the extracellular space. Oligo-1, 6-Glucosidase (Glygn4 -> Glygn5), Extracellular, no gene assigned.
- glycogen, structure 5 (glycogenin-2[1,4-Glc]) + H2O => Tyr-194 of apo-glycogenin protein (primer for glycogen synthesis) + Maltose in the extracellular space. Glucoamylase, Extracellular (Glygn5 -> Malt), no gene assigned.
- cellobiose + H2O => 2 D-glucose in the cytosol. 1,4-beta-D-Glucan glucohydrolase (EC 3.2.1.21), encoded by CN46_RS04495 or CN46_RS13015.
- H2O + Sucrose 6-phosphate => D-Fructose + D-Glucose 6-phosphate in the cytosol. beta-fructofuranosidase (EC 3.2.1.26), no gene assigned.
- ADP alpha-D-glucoside(2-) => ADP + Glycogen + H+ in the cytosol. glycogen synthase (ADPGlc) (EC 2.4.1.21), encoded by CN46_RS08545.
- Glycogen + phosphate => D-Glucose 1-phosphate in the cytosol. glycogen phosphorylase, encoded by CN46_RS13520.
- H2O + Maltose => 2 D-glucose in the cytosol. Alpha-Glucosidase (EC 3.2.1.20), encoded by CN46_RS04710.
- H2O + Maltose 6-phosphate => D-Glucose 6-phosphate + D-glucose in the cytosol. maltose-6-phosphate hydrolase (EC 3.2.1.122), no gene assigned.
- H2O + alpha,alpha-Trehalose 6-phosphate => D-Glucose 6-phosphate + D-glucose in the cytosol. trehalose-6-phosphate hydrolase (EC 3.2.1.93), encoded by CN46_RS12220.

Genes: CN46_RS13525, CN46_RS04495, CN46_RS13015, CN46_RS13520, CN46_RS08545, CN46_RS04710, CN46_RS12220

Subsystem: Starch and sucrose metabolism